D-glucarate degradation II in an organism or community that the file does not name
Subsystem of output (mishakula-group/BioEMMA_article), a genome-scale metabolic model of an organism or community that the file does not name. It holds 4 reactions and 11 genes.

1. D-Glucarate hydro-lyase (rxn01989_c0), EC 4.2.1.40
   D-Glucarate => H2O + 5-Dehydro-4-deoxy-D-glucarate  (cytosol)
   Genes: BJKHBEAE_00839 or BJKHBEAE_00840

2. 5-Dehydro-4-deoxy-D-glucarate hydro-lyase (decarboxylating) (rxn01634_c0), EC 4.2.1.41
   H+ + 5-Dehydro-4-deoxy-D-glucarate => H2O + CO2 + 2,5-Dioxopentanoate  (cytosol)

3. 2,5-dioxopentanoate:NADP+ 5-oxidoreductase (rxn00196_c0), EC 1.2.1.3
   H2O + NADP + 2,5-Dioxopentanoate <=> 2 H+ + NADPH + 2-Oxoglutarate  (cytosol)
   Genes: BJKHBEAE_00715 or BJKHBEAE_01515 or BJKHBEAE_02900 or BJKHBEAE_02964 or BJKHBEAE_03328 or BJKHBEAE_03393 or BJKHBEAE_03969 or BJKHBEAE_04001 or BJKHBEAE_04169

4. D-glucarate hydro-lyase (rxn07845_c0), EC 4.2.1.40
   D-Glucarate => H2O + 2-Dehydro-3-deoxy-D-glucarate  (cytosol)
   Genes: BJKHBEAE_00839 or BJKHBEAE_00840

Genes: BJKHBEAE_00715, BJKHBEAE_01515, BJKHBEAE_02900, BJKHBEAE_02964, BJKHBEAE_03328, BJKHBEAE_03393, BJKHBEAE_03969, BJKHBEAE_04001, BJKHBEAE_04169, BJKHBEAE_00839, BJKHBEAE_00840